AGORA2 Enterococcus faecium EnGen0318: Citric acid cycle
Organism: Enterococcus faecium EnGen0318
9 reactions and 12 genes.

reaction | equation | compartment | EC | gene rule | PMID
CITL: Citrate Lyase | Citrate => Acetate + Oxaloacetate | cytosol | 4.1.3.6 | UKI_RS07270 or UKI_RS07265 or UKI_RS07275 | -
MDH: Malate Dehydrogenase | L-malate + Nicotinamide adenine dinucleotide <=> proton + Nicotinamide adenine dinucleotide - reduced + Oxaloacetate | cytosol | 1.1.1.299, 1.1.1.37 | 1158648.3.1254_38.peg or 1158648.3.2037_38.peg | -
OAACLi: ITP oxaloacetate carboxy lyase adding ITP phosphoenolpyruvate forming, irreversible | ITP(3-) + Oxaloacetate => Carbon dioxide + IDP(3-) + Phosphoenolpyruvate | cytosol | - | WP_002348739.1 or UKI_RS10675 | -
PPCK: phosphoenolpyruvate carboxykinase | ATP + Oxaloacetate => ADP + Carbon dioxide + Phosphoenolpyruvate | cytosol | 4.1.1.49 | 1158648.3.537_20.peg | -
ME1: malic enzyme (NAD) | L-malate + Nicotinamide adenine dinucleotide => Carbon dioxide + Nicotinamide adenine dinucleotide - reduced + Pyruvate | cytosol | 1.1.1.38 | UKI_RS06030 or WP_002296476.1 | -
FRD2: fumarate reductase | Fumarate + Menaquinol 8 => Menaquinone 8 + Succinate | cytosol | 1.3.99.1 | 1158648.3.710_22.peg | -
SUCD1: succinate dehydrogenase | Flavin adenine dinucleotide oxidized + Succinate <=> Flavin adenine dinucleotide reduced + Fumarate | cytosol | 1.3.5.2 | UKI_RS10655 | -
FRD3: fumarate reductase | 2-Demethylmenaquinol 8 + Fumarate => 2-Demethylmenaquinone 8 + Succinate | cytosol | 1.3.99.1 | 1158648.3.710_22.peg | -
FRD7: fumarate reductase | Fumarate + Ubiquinol-8 => Ubiquinone-8 + Succinate | cytosol | 1.3.99.1 | - | -

Genes: UKI_RS07270, UKI_RS07265, UKI_RS07275, 1158648.3.710_22.peg, 1158648.3.1254_38.peg, 1158648.3.2037_38.peg, UKI_RS06030, WP_002296476.1, WP_002348739.1, UKI_RS10675, 1158648.3.537_20.peg, UKI_RS10655